AGORA2 Bacillus cereus BAG2X1 3: Glycerophospholipid metabolism (part 1 of 2)
Organism: Bacillus cereus BAG2X1 3
200 reactions and 84 genes.

reaction | equation | compartment | EC | gene rule | PMID
AIHPDCOATA: 14-methyl-hexa-decanoyl-ACP[acyl-carrier-protein] transferase | 14-methyl-hexa-decanoyl-ACP + CoA <=> acyl carrier protein + fa12coa,Anteiso-C17:0 CoA Anteisoheptadecanoyl-CoA | cytosol | 2.3.1.180 | ICY_RS07140 or WP_000516959.1 | -
2MBCOATA: 2-methylbutanoyl-CoA[acyl-carrier-protein] transferase | 2-methylbutanoyl-CoA(4-) + acyl carrier protein <=> 2-methylbutanoyl-ACP,2-methylbutyryl-ACP + CoA | cytosol | 2.3.1.180 | WP_000516959.1 or ICY_RS07140 | -
AIPDCOATA: 12-methyl-tetra-decanoyl-ACP[acyl-carrier-protein] transferase | 12-methyl-tetra-decanoyl-ACP + CoA <=> acyl carrier protein + fa4coa,Anteiso-C15:0 CoA Anteisopentadecanoyl-CoA | cytosol | 2.3.1.180 | ICY_RS07140 or WP_000516959.1 | -
IBCOATA: 2-methylpropionyl-CoA[acyl-carrier-protein] transferase | acyl carrier protein + isobutyryl-CoA(4-) <=> 2-methylpropionyl-ACP,isobutyryl-ACP + CoA | cytosol | 2.3.1.180 | WP_000516959.1 or ICY_RS07140 | -
IHDCOATA: 14-methyl-pentadecanoyl-ACP[acyl-carrier-protein] transferase | 14-methyl-pentadecanoyl-ACP + CoA <=> acyl carrier protein + fa6coa,Iso-C16:0 CoA Isohexadecanoyl-CoA | cytosol | 2.3.1.180 | ICY_RS07140 or WP_000516959.1 | -
IHPDCOATA: 15-methyl-hexa-decanoyl-ACP[acyl-carrier-protein] transferase | 15-methyl-hexa-decanoyl-ACP + CoA <=> acyl carrier protein + fa11coa, Iso-C17:0 CoA Isoheptadecanoyl-CoA | cytosol | 2.3.1.180 | WP_000516959.1 or ICY_RS07140 | -
IPDCOATA: 13-methyl-tetra-decanoyl-ACP[acyl-carrier-protein] transferase | 13-methyl-tetra-decanoyl-ACP + CoA <=> acyl carrier protein + fa3coa,Iso-C15:0 CoA Isopentadecanoyl-CoA | cytosol | 2.3.1.180 | ICY_RS07140 or WP_000516959.1 | -
ITDCOATA: 12-methyl-tridecanoyl-ACP[acyl-carrier-protein] transferase | 12-methyl-tridecanoyl-ACP + CoA <=> acyl carrier protein + fa1coa,Iso-C14:0 CoA Isotetradecanoyl-CoA | cytosol | 2.3.1.180 | WP_000516959.1 or ICY_RS07140 | -
IVCOATA: 3-methylbutanoyl-CoA[acyl-carrier-protein] transferase | acyl carrier protein + Isovaleryl-CoA <=> 3-methylbutanoyl-ACP,isovaleryl-ACP + CoA | cytosol | 2.3.1.180 | ICY_RS07140 or WP_000516959.1 | -
PMTCOATA: hexadecanoyl-ACP[acyl-carrier-protein] transferase | CoA + Palmitoyl-ACP (n-C16:0ACP) <=> acyl carrier protein + Palmitoyl-CoA (n-C16:0CoA) | cytosol | 2.3.1.180 | ICY_RS07140 or WP_000516959.1 | -
STCOATA: stearyl-ACP[acyl-carrier-protein] transferase | CoA + Octadecanoyl-ACP (n-C18:0ACP) <=> acyl carrier protein + Stearoyl-CoA (n-C18:0CoA) | cytosol | 2.3.1.180 | ICY_RS07140 or WP_000516959.1 | -
TDCOATA: tetradecanoyl-ACP[acyl-carrier-protein] transferase | CoA + Myristoyl-ACP (n-C14:0ACP) <=> acyl carrier protein + Tetradecanoyl-CoA (n-C14:0CoA) | cytosol | 2.3.1.180 | WP_000516959.1 or ICY_RS07140 | -
ACOAAGPAT140: myristoyl-1-acylglycerol-3-phosphate O-acyltransferase | 1-tetradecanoyl-sn-glycerol 3-phosphate + Tetradecanoyl-CoA (n-C14:0CoA) => CoA + 1,2-ditetradecanoyl-sn-glycerol 3-phosphate | cytosol | 2.3.1.51 | WP_000616599.1 or ICY_RS22280 or ICY_RS13180 or WP_000277784.1 | -
DASYN140: CDP-diacylglycerol synthetase (n-C14:0) | CTP + H+ + 1,2-ditetradecanoyl-sn-glycerol 3-phosphate => CDP-1,2-ditetradecanoylglycerol + Diphosphate | cytosol | 2.7.7.41 | WP_000813587.1 or ICY_RS07290 | -
PGSA140: Phosphatidylglycerol synthase (n-C14:0) | CDP-1,2-ditetradecanoylglycerol + Glycerol 3-phosphate => CMP + H+ + Phosphatidylglycerophosphate (ditetradecanoyl, n-C14:0) | cytosol | 2.7.8.5 | WP_001052966.1 or ICY_RS07500 | -
PGPP140: phosphatidylglycerol phosphate phosphatase (n-C14:0) | H2O + Phosphatidylglycerophosphate (ditetradecanoyl, n-C14:0) => Phosphatidylglycerol (ditetradecanoyl, n-C14:0) + phosphate | cytosol | 3.1.3.27 | WP_000665103.1 or (ICY_RS12920 or ICY_RS02685 or ICY_RS17130) | -
CLPNS140: myristoyl-cardiolipin synthase | 2 Phosphatidylglycerol (ditetradecanoyl, n-C14:0) <=> cardiolipin (tetratetradecanoyl, n-C14:0) + Glycerol | cytosol | 2.7.8.- | ICY_RS17610 or ICY_RS14945 or ICY_RS24145 or ICY_RS20175 or ICY_RS18330 or ICY_RS13730 or WP_000913728.1 or ICY_RS00070 | -
CLPNS160: palmitoyl-cardiolipin synthase | 2 Phosphatidylglycerol (dihexadecanoyl, n-C16:0) <=> cardiolipin (tetrahexadecanoyl, n-C16:0) + Glycerol | cytosol | 2.7.8.- | ICY_RS20175 or ICY_RS24145 or ICY_RS14945 or ICY_RS17610 or ICY_RS13730 or WP_000913728.1 or ICY_RS00070 or ICY_RS18330 | -
CLPNS180: stearoyl-cardiolipin synthase | 2 Phosphatidylglycerol (dioctadecanoyl, n-C18:0) <=> cardiolipin (tetraoctadecanoyl, n-C18:0) + Glycerol | cytosol | 2.7.8.- | ICY_RS18330 or ICY_RS13730 or WP_000913728.1 or ICY_RS00070 or ICY_RS17610 or ICY_RS14945 or ICY_RS24145 or ICY_RS20175 | -
CLPNSAI15: anteisopentadecanoyl-cardiolipin synthase | 2 Phosphatidylglycerol (12-methyl-tetradecanoyl, anteiso-C15) <=> cardiolipin (12-methyl-tetradecanoyl, anteiso-C15) + Glycerol | cytosol | 2.7.8.- | ICY_RS14945 or ICY_RS17610 or ICY_RS20175 or ICY_RS24145 or WP_000913728.1 or ICY_RS00070 or ICY_RS13730 or ICY_RS18330 | -
CLPNSAI17: anteisoheptadecanoyl-cardiolipin synthase | 2 Phosphatidylglycerol (14-methyl-hexadecanoyl, anteiso-C17) <=> cardiolipin (14-methyl-hexadecanoyl, anteiso-C17) + Glycerol | cytosol | 2.7.8.- | ICY_RS17610 or ICY_RS14945 or ICY_RS24145 or ICY_RS20175 or ICY_RS18330 or WP_000913728.1 or ICY_RS00070 or ICY_RS13730 | -
CLPNSI14: isotetradecanoyl-cardiolipin synthase | 2 Phosphatidylglycerol (12-methyltridecanoyl, iso-C14) <=> cardiolipin (12-methyl-tridecanoyl, iso-C14) + Glycerol | cytosol | 2.7.8.- | ICY_RS18330 or WP_000913728.1 or ICY_RS00070 or ICY_RS13730 or ICY_RS17610 or ICY_RS14945 or ICY_RS24145 or ICY_RS20175 | -
CLPNSI15: isopentadecanoyl-cardiolipin synthase | 2 Phosphatidylglycerol (13-methyltetradecanoyl, iso-C15) <=> cardiolipin (13-methyl-tetradecanoyl, iso-C15) + Glycerol | cytosol | 2.7.8.- | ICY_RS18330 or ICY_RS00070 or WP_000913728.1 or ICY_RS13730 or ICY_RS24145 or ICY_RS20175 or ICY_RS17610 or ICY_RS14945 | -
CLPNSI16: isohexadecanoyl-cardiolipin synthase | 2 Phosphatidylglycerol (14-methylpentadecanoyl, iso-C16) <=> cardiolipin (14-methyl-pentadecanoyl, iso-C16) + Glycerol | cytosol | 2.7.8.- | ICY_RS14945 or ICY_RS17610 or ICY_RS20175 or ICY_RS24145 or WP_000913728.1 or ICY_RS00070 or ICY_RS13730 or ICY_RS18330 | -
CLPNSI17: isoheptadecanoyl-cardiolipin synthase | 2 Phosphatidylglycerol (15-methyl-hexadecanoyl, iso-C17) <=> cardiolipin (15-methyl-hexadecanoyl, iso-C17) + Glycerol | cytosol | 2.7.8.- | WP_000913728.1 or ICY_RS00070 or ICY_RS13730 or ICY_RS18330 or ICY_RS20175 or ICY_RS24145 or ICY_RS14945 or ICY_RS17610 | -
GLYK: Glycerol Kinase | ATP + Glycerol => ADP + Glycerol 3-phosphate + H+ | cytosol | 2.7.1.30 | ICY_RS18285 or WP_000759986.1 | -
G3PAT120: glycerol-3-phosphate acyltransferase (C12:0) | Dodecanoyl-ACP (n-C12:0ACP) + Glycerol 3-phosphate => 1-acyl-sn-glycerol 3-phosphate(2-) + acyl carrier protein | cytosol | 2.3.1.15 | (WP_000610882.1 or WP_000587637.1) or (ICY_RS07135 and ICY_RS08275) | -
AGPAT120: 1-tetradecanoyl-sn-glycerol 3-phosphate O-acyltransferase (n-C12:0) | 1-acyl-sn-glycerol 3-phosphate(2-) + Dodecanoyl-ACP (n-C12:0ACP) => acyl carrier protein + 1,2-didodecanoyl-sn-glycerol 3-phosphate | cytosol | 2.3.1.51 | WP_000277784.1 or ICY_RS13180 or ICY_RS22280 or WP_000616599.1 | -
DASYN120: CDP-diacylglycerol synthetase (n-C12:0) | CTP + H+ + 1,2-didodecanoyl-sn-glycerol 3-phosphate => CDP-1,2-didodecanoylglycerol + Diphosphate | cytosol | 2.7.7.41 | ICY_RS07290 or WP_000813587.1 | -
PGSA120: Phosphatidylglycerol synthase (n-C12:0) | CDP-1,2-didodecanoylglycerol + Glycerol 3-phosphate => CMP + H+ + Phosphatidylglycerophosphate (didodecanoyl, n-C12:0) | cytosol | 2.7.8.5 | WP_001052966.1 or ICY_RS07500 | -
PGPP120: phosphatidylglycerol phosphate phosphatase (n-C14:0) | H2O + Phosphatidylglycerophosphate (didodecanoyl, n-C12:0) => Phosphatidylglycerol (didodecanoyl, n-C12:0) + phosphate | cytosol | 3.1.3.27 | WP_000665103.1 or (ICY_RS17130 or ICY_RS12920 or ICY_RS02685) | -
PSSA120: Phosphatidylserine syntase (n-C12:0) | CDP-1,2-didodecanoylglycerol + L-serine => CMP + H+ + phosphatidylserine (didodecanoyl, n-C12:0) | cytosol | 2.7.8.8 | WP_000285428.1 or ICY_RS16470 or WP_033657193.1 or ICY_RS18635 or WP_000483167.1 or ICY_RS14685 | -
PSD120: Phosphatidylserine decarboxylase (n-C12:0) | H+ + phosphatidylserine (didodecanoyl, n-C12:0) => CO2 + phosphatidylethanolamine (didodecanoyl, n-C12:0) | cytosol | 4.1.1.65 | WP_001254981.1 or ICY_RS04715 | -
LPLIPAL1A120: Lysophospholipase L1 (2-acylglycerophosphotidate, n-C12:0) | 1-acyl-sn-glycerol 3-phosphate(2-) + H2O => laurate + Glycerol 3-phosphate + H+ | cytosol | 3.1.1.5 | ICY_RS14720 or ICY_RS02695 | -
G3PAT140: glycerol-3-phosphate acyltransferase (C14:0) | Glycerol 3-phosphate + Myristoyl-ACP (n-C14:0ACP) => 1-tetradecanoyl-sn-glycerol 3-phosphate + acyl carrier protein | cytosol | 2.3.1.15 | (WP_000610882.1 or WP_000587637.1) or (ICY_RS07135 and ICY_RS08275) | -
AGPAT140: 1-tetradecanoyl-sn-glycerol 3-phosphate O-acyltransferase (n-C14:0) | 1-tetradecanoyl-sn-glycerol 3-phosphate + Myristoyl-ACP (n-C14:0ACP) => acyl carrier protein + 1,2-ditetradecanoyl-sn-glycerol 3-phosphate | cytosol | 2.3.1.51 | WP_000616599.1 or ICY_RS22280 or ICY_RS13180 or WP_000277784.1 | -
LPLIPAL1A140: Lysophospholipase L1 (2-acylglycerophosphotidate, n-C14:0) | 1-tetradecanoyl-sn-glycerol 3-phosphate + H2O => Glycerol 3-phosphate + H+ + tetradecanoate (n-C14:0) | cytosol | 3.1.1.5 | ICY_RS14720 or ICY_RS02695 | -
G3PAT141: glycerol-3-phosphate acyltransferase (C14:1) | Glycerol 3-phosphate + cis-tetradec-7-enoyl-[acyl-carrier protein] (n-C14:1) => 1-tetradec-7-enoyl-sn-glycerol 3-phosphate + acyl carrier protein | cytosol | 2.3.1.15 | (WP_000610882.1 or WP_000587637.1) or (ICY_RS08275 and ICY_RS07135) | -
AGPAT141: 1-tetradec-7-enoyl-sn-glycerol 3-phosphate O-acyltransferase (n-C14:1) | 1-tetradec-7-enoyl-sn-glycerol 3-phosphate + cis-tetradec-7-enoyl-[acyl-carrier protein] (n-C14:1) => acyl carrier protein + 1,2-ditetradec-7-enoyl-sn-glycerol 3-phosphate | cytosol | 2.3.1.51 | ICY_RS22280 or WP_000616599.1 or WP_000277784.1 or ICY_RS13180 | -
DASYN141: CDP-diacylglycerol synthetase (n-C14:1) | CTP + H+ + 1,2-ditetradec-7-enoyl-sn-glycerol 3-phosphate => CDP-1,2-ditetradec-7-enoylglycerol + Diphosphate | cytosol | 2.7.7.41 | ICY_RS07290 or WP_000813587.1 | -
PGSA141: Phosphatidylglycerol synthase (n-C14:1) | CDP-1,2-ditetradec-7-enoylglycerol + Glycerol 3-phosphate => CMP + H+ + Phosphatidylglycerophosphate (ditetradec-7-enoyl, n-C14:1) | cytosol | 2.7.8.5 | WP_001052966.1 or ICY_RS07500 | -
PGPP141: phosphatidylglycerol phosphate phosphatase (n-C14:1) | H2O + Phosphatidylglycerophosphate (ditetradec-7-enoyl, n-C14:1) => Phosphatidylglycerol (ditetradec-7-enoyl, n-C14:1) + phosphate | cytosol | 3.1.3.27 | WP_000665103.1 or (ICY_RS17130 or ICY_RS12920 or ICY_RS02685) | -
PSSA141: Phosphatidylserine syntase (n-C14:1) | CDP-1,2-ditetradec-7-enoylglycerol + L-serine => CMP + H+ + phosphatidylserine (ditetradec-7-enoyl, n-C14:1) | cytosol | 2.7.8.8 | WP_000483167.1 or ICY_RS14685 or ICY_RS18635 or ICY_RS16470 or WP_033657193.1 or WP_000285428.1 | -
PSD141: Phosphatidylserine decarboxylase (n-C14:1) | H+ + phosphatidylserine (ditetradec-7-enoyl, n-C14:1) => CO2 + phosphatidylethanolamine (ditetradec-7-enoyl, n-C14:1) | cytosol | 4.1.1.65 | ICY_RS04715 or WP_001254981.1 | -
LPLIPAL1A141: Lysophospholipase L1 (2-acylglycerophosphotidate, n-C14:1) | 1-tetradec-7-enoyl-sn-glycerol 3-phosphate + H2O => Glycerol 3-phosphate + H+ + tetradecenoate (n-C14:1) | cytosol | 3.1.1.5 | ICY_RS14720 or ICY_RS02695 | -
G3PAT160: glycerol-3-phosphate acyltransferase (C16:0) | Glycerol 3-phosphate + Palmitoyl-ACP (n-C16:0ACP) => 1-hexadecanoyl-sn-glycerol 3-phosphate + acyl carrier protein | cytosol | 2.3.1.15 | (WP_000610882.1 or WP_000587637.1) or (ICY_RS08275 and ICY_RS07135) | -
ACOAAGPAT160: palmitoyl-1-acylglycerol-3-phosphate O-acyltransferase | 1-hexadecanoyl-sn-glycerol 3-phosphate + Palmitoyl-CoA (n-C16:0CoA) => CoA + 1,2-dihexadecanoyl-sn-glycerol 3-phosphate | cytosol | 2.3.1.51 | ICY_RS22280 or WP_000616599.1 or WP_000277784.1 or ICY_RS13180 | -
DASYN160: CDP-diacylglycerol synthetase (n-C16:0) | CTP + H+ + 1,2-dihexadecanoyl-sn-glycerol 3-phosphate => CDP-1,2-dihexadecanoylglycerol + Diphosphate | cytosol | 2.7.7.41 | WP_000813587.1 or ICY_RS07290 | -
PGSA160: Phosphatidylglycerol synthase (n-C16:0) | CDP-1,2-dihexadecanoylglycerol + Glycerol 3-phosphate => CMP + H+ + Phosphatidylglycerophosphate (dihexadecanoyl, n-C16:0) | cytosol | 2.7.8.5 | ICY_RS07500 or WP_001052966.1 | -
PGPP160: phosphatidylglycerol phosphate phosphatase (n-C16:0) | H2O + Phosphatidylglycerophosphate (dihexadecanoyl, n-C16:0) => Phosphatidylglycerol (dihexadecanoyl, n-C16:0) + phosphate | cytosol | 3.1.3.27 | WP_000665103.1 or (ICY_RS02685 or ICY_RS12920 or ICY_RS17130) | -
PSSA160: Phosphatidylserine syntase (n-C16:0) | CDP-1,2-dihexadecanoylglycerol + L-serine => CMP + H+ + phosphatidylserine (dihexadecanoyl, n-C16:0) | cytosol | 2.7.8.8 | ICY_RS16470 or WP_033657193.1 or ICY_RS18635 or WP_000285428.1 or ICY_RS14685 or WP_000483167.1 | -
PSD160: Phosphatidylserine decarboxylase (n-C16:0) | H+ + phosphatidylserine (dihexadecanoyl, n-C16:0) => CO2 + phosphatidylethanolamine (dihexadecanoyl, n-C16:0) | cytosol | 4.1.1.65 | WP_001254981.1 or ICY_RS04715 | -
AGPAT160: 1-hexadecanoyl-sn-glycerol 3-phosphate O-acyltransferase (n-C16:0) | 1-hexadecanoyl-sn-glycerol 3-phosphate + Palmitoyl-ACP (n-C16:0ACP) => acyl carrier protein + 1,2-dihexadecanoyl-sn-glycerol 3-phosphate | cytosol | 2.3.1.51 | ICY_RS22280 or WP_000616599.1 or WP_000277784.1 or ICY_RS13180 | -
LPLIPAL1A160: Lysophospholipase L1 (2-acylglycerophosphotidate, n-C16:0) | 1-hexadecanoyl-sn-glycerol 3-phosphate + H2O => Glycerol 3-phosphate + H+ + Hexadecanoate (n-C16:0) | cytosol | 3.1.1.5 | ICY_RS02695 or ICY_RS14720 | -
G3PAT161: glycerol-3-phosphate acyltransferase (C16:1) | Glycerol 3-phosphate + cis-hexadec-9-enoyl-[acyl-carrier protein] (n-C16:1) => 1-hexadec-9-enoyl-sn-glycerol 3-phosphate + acyl carrier protein | cytosol | 2.3.1.15 | (WP_000587637.1 or WP_000610882.1) or (ICY_RS08275 and ICY_RS07135) | -
AGPAT161: 1-hexadec-7-enoyl-sn-glycerol 3-phosphate O-acyltransferase (n-C16:1) | 1-hexadec-9-enoyl-sn-glycerol 3-phosphate + cis-hexadec-9-enoyl-[acyl-carrier protein] (n-C16:1) => acyl carrier protein + 1,2-dihexadec-9-enoyl-sn-glycerol 3-phosphate | cytosol | 2.3.1.51 | WP_000616599.1 or ICY_RS22280 or ICY_RS13180 or WP_000277784.1 | -
DASYN161: CDP-diacylglycerol synthetase (n-C16:1) | CTP + H+ + 1,2-dihexadec-9-enoyl-sn-glycerol 3-phosphate => CDP-1,2-dihexadec-9-enoylglycerol + Diphosphate | cytosol | 2.7.7.41 | ICY_RS07290 or WP_000813587.1 | -
PGSA161: Phosphatidylglycerol synthase (n-C16:1) | CDP-1,2-dihexadec-9-enoylglycerol + Glycerol 3-phosphate => CMP + H+ + Phosphatidylglycerophosphate (dihexadec-9-enoyl, n-C16:1) | cytosol | 2.7.8.5 | ICY_RS07500 or WP_001052966.1 | -
PGPP161: phosphatidylglycerol phosphate phosphatase (n-C16:1) | H2O + Phosphatidylglycerophosphate (dihexadec-9-enoyl, n-C16:1) => Phosphatidylglycerol (dihexadec-9-enoyl, n-C16:1) + phosphate | cytosol | 3.1.3.27 | WP_000665103.1 or (ICY_RS17130 or ICY_RS12920 or ICY_RS02685) | -
PSSA161: Phosphatidylserine syntase (n-C16:1) | CDP-1,2-dihexadec-9-enoylglycerol + L-serine => CMP + H+ + phosphatidylserine (dihexadec-9-enoyl, n-C16:1) | cytosol | 2.7.8.8 | ICY_RS18635 or WP_033657193.1 or ICY_RS16470 or WP_000285428.1 or WP_000483167.1 or ICY_RS14685 | -
PSD161: Phosphatidylserine decarboxylase (n-C16:1) | H+ + phosphatidylserine (dihexadec-9-enoyl, n-C16:1) => CO2 + phosphatidylethanolamine (dihexadec-9enoyl, n-C16:1) | cytosol | 4.1.1.65 | ICY_RS04715 or WP_001254981.1 | -
LPLIPAL1A161: Lysophospholipase L1 (2-acylglycerophosphotidate, n-C16:1) | 1-hexadec-9-enoyl-sn-glycerol 3-phosphate + H2O => Glycerol 3-phosphate + H+ + Hexadecenoate (n-C16:1) | cytosol | 3.1.1.5 | ICY_RS02695 or ICY_RS14720 | -
G3PAT180: glycerol-3-phosphate acyltransferase (C18:0) | Glycerol 3-phosphate + Octadecanoyl-ACP (n-C18:0ACP) => 1-octadecanoyl-sn-glycerol 3-phosphate + acyl carrier protein | cytosol | 2.3.1.15 | (WP_000610882.1 or WP_000587637.1) or (ICY_RS08275 and ICY_RS07135) | -
ACOAAGPAT180: stearoyl-1-acylglycerol-3-phosphate O-acyltransferase | 1-octadecanoyl-sn-glycerol 3-phosphate + Stearoyl-CoA (n-C18:0CoA) => CoA + 1,2-dioctadecanoyl-sn-glycerol 3-phosphate | cytosol | 2.3.1.51 | WP_000616599.1 or ICY_RS22280 or ICY_RS13180 or WP_000277784.1 | -
DASYN180: CDP-diacylglycerol synthetase (n-C18:0) | CTP + H+ + 1,2-dioctadecanoyl-sn-glycerol 3-phosphate => CDP-1,2-dioctadecanoylglycerol + Diphosphate | cytosol | 2.7.7.41 | WP_000813587.1 or ICY_RS07290 | -
PGSA180: Phosphatidylglycerol synthase (n-C18:0) | CDP-1,2-dioctadecanoylglycerol + Glycerol 3-phosphate => CMP + H+ + Phosphatidylglycerophosphate (dioctadecanoyl, n-C18:0) | cytosol | 2.7.8.5 | ICY_RS07500 or WP_001052966.1 | -
PGPP180: phosphatidylglycerol phosphate phosphatase (n-C18:0) | H2O + Phosphatidylglycerophosphate (dioctadecanoyl, n-C18:0) => Phosphatidylglycerol (dioctadecanoyl, n-C18:0) + phosphate | cytosol | 3.1.3.27 | WP_000665103.1 or (ICY_RS17130 or ICY_RS12920 or ICY_RS02685) | -
PSSA180: Phosphatidylserine syntase (n-C18:0) | CDP-1,2-dioctadecanoylglycerol + L-serine => CMP + H+ + phosphatidylserine (dioctadecanoyl, n-C18:0) | cytosol | 2.7.8.8 | WP_000483167.1 or ICY_RS14685 or ICY_RS16470 or WP_033657193.1 or ICY_RS18635 or WP_000285428.1 | -
PSD180: Phosphatidylserine decarboxylase (n-C18:0) | H+ + phosphatidylserine (dioctadecanoyl, n-C18:0) => CO2 + phosphatidylethanolamine (dioctadecanoyl, n-C18:0) | cytosol | 4.1.1.65 | WP_001254981.1 or ICY_RS04715 | -
PAPA180: Phosphatidate phosphatase (n-C18:0) | H2O + 1,2-dioctadecanoyl-sn-glycerol 3-phosphate => 1,2-Diacyl-sn-glycerol (dioctadecanoyl, n-C18:0) + phosphate | cytosol | 3.1.3.4 | - | -
DAGK180: diacylglycerol kinase (n-C18:0) | 1,2-Diacyl-sn-glycerol (dioctadecanoyl, n-C18:0) + ATP => ADP + H+ + 1,2-dioctadecanoyl-sn-glycerol 3-phosphate | cytosol | 2.7.1.107 | ICY_RS04895 or WP_000977669.1 or WP_000085759.1 or WP_000715471.1 | -
AGPAT180: 1-octadecanoyl-sn-glycerol 3-phosphate O-acyltransferase (n-C18:0) | 1-octadecanoyl-sn-glycerol 3-phosphate + Octadecanoyl-ACP (n-C18:0ACP) => acyl carrier protein + 1,2-dioctadecanoyl-sn-glycerol 3-phosphate | cytosol | 2.3.1.51 | WP_000616599.1 or ICY_RS22280 or ICY_RS13180 or WP_000277784.1 | -
LPLIPAL1A180: Lysophospholipase L1 (2-acylglycerophosphotidate, n-C18:0) | 1-octadecanoyl-sn-glycerol 3-phosphate + H2O => Glycerol 3-phosphate + H+ + octadecanoate (n-C18:0) | cytosol | 3.1.1.5 | ICY_RS14720 or ICY_RS02695 | -
G3PAT181: glycerol-3-phosphate acyltransferase (C18:1) | Glycerol 3-phosphate + cis-octadec-11-enoyl-[acyl-carrier protein] (n-C18:1) => 1-octadec-11-enoyl-sn-glycerol 3-phosphate + acyl carrier protein | cytosol | 2.3.1.15 | (WP_000610882.1 or WP_000587637.1) or (ICY_RS08275 and ICY_RS07135) | -
AGPAT181: 1-octadec-7-enoyl-sn-glycerol 3-phosphate O-acyltransferase (n-C18:1) | 1-octadec-11-enoyl-sn-glycerol 3-phosphate + cis-octadec-11-enoyl-[acyl-carrier protein] (n-C18:1) => acyl carrier protein + 1,2-dioctadec-11-enoyl-sn-glycerol 3-phosphate | cytosol | 2.3.1.51 | ICY_RS22280 or WP_000616599.1 or WP_000277784.1 or ICY_RS13180 | -
DASYN181: CDP-diacylglycerol synthetase (n-C18:1) | CTP + H+ + 1,2-dioctadec-11-enoyl-sn-glycerol 3-phosphate => CDP-1,2-dioctadec-11-enoylglycerol + Diphosphate | cytosol | 2.7.7.41 | WP_000813587.1 or ICY_RS07290 | -
PGSA181: Phosphatidylglycerol synthase (n-C18:1) | CDP-1,2-dioctadec-11-enoylglycerol + Glycerol 3-phosphate => CMP + H+ + Phosphatidylglycerophosphate (dioctadec-11-enoyl, n-C18:1) | cytosol | 2.7.8.5 | ICY_RS07500 or WP_001052966.1 | -
PGPP181: phosphatidylglycerol phosphate phosphatase (n-C18:1) | H2O + Phosphatidylglycerophosphate (dioctadec-11-enoyl, n-C18:1) => Phosphatidylglycerol (dioctadec-11-enoyl, n-C18:1) + phosphate | cytosol | 3.1.3.27 | WP_000665103.1 or (ICY_RS17130 or ICY_RS12920 or ICY_RS02685) | -
PSSA181: Phosphatidylserine syntase (n-C18:1) | CDP-1,2-dioctadec-11-enoylglycerol + L-serine => CMP + H+ + phosphatidylserine (dioctadec-11-enoyl, n-C18:1) | cytosol | 2.7.8.8 | WP_000285428.1 or ICY_RS18635 or WP_033657193.1 or ICY_RS16470 or WP_000483167.1 or ICY_RS14685 | -
PSD181: Phosphatidylserine decarboxylase (n-C18:1) | H+ + phosphatidylserine (dioctadec-11-enoyl, n-C18:1) => CO2 + phosphatidylethanolamine (dioctadec-11-enoyl, n-C18:1) | cytosol | 4.1.1.65 | ICY_RS04715 or WP_001254981.1 | -
LPLIPAL1A181: Lysophospholipase L1 (2-acylglycerophosphotidate, n-C18:1) | 1-octadec-11-enoyl-sn-glycerol 3-phosphate + H2O => Glycerol 3-phosphate + H+ + octadecenoate (n-C18:1) | cytosol | 3.1.1.5 | ICY_RS14720 or ICY_RS02695 | -
G3PATAI15: anteisopentadecanoyl-glycerol-3-phosphate O-acyltransferase | fa4coa,Anteiso-C15:0 CoA Anteisopentadecanoyl-CoA + Glycerol 3-phosphate + H+ => 1-anteisopentadecanoyl-sn-glycerol 3-phosphate (12-methyl-tetradecanoyl, anteiso-C15) + CoA | cytosol | 2.3.1.15 | (WP_000587637.1 or WP_000610882.1) or (ICY_RS07135 and ICY_RS08275) | -
ACOAAGPATAI15: anteisopentadecanoyl-1-acylglycerol-3-phosphate O-acyltransferase | 1-anteisopentadecanoyl-sn-glycerol 3-phosphate (12-methyl-tetradecanoyl, anteiso-C15) + fa4coa,Anteiso-C15:0 CoA Anteisopentadecanoyl-CoA => CoA + H+ + 1,2-dianteisopentadecanoyl-sn-glycerol 3-phosphate (12-methyl-tetradecanoyl, anteiso-C15) | cytosol | 2.3.1.51 | WP_000277784.1 or ICY_RS13180 or ICY_RS22280 or WP_000616599.1 | -
DASYNAI15: anteisopentadecanoyl-phosphatidate cytidylyltransferase | CTP + H+ + 1,2-dianteisopentadecanoyl-sn-glycerol 3-phosphate (12-methyl-tetradecanoyl, anteiso-C15) => CDP-1,2-dianteisopentadecanoylglycerol (12-methyl-tetradecanoyl, anteiso-C15) + Diphosphate | cytosol | 2.7.7.41 | ICY_RS07290 or WP_000813587.1 | -
PGSAAI15: anteisopentadecanoyl-CDPdiacylglycerolsn-glycerol-3-phosphate 3-phosphatidyltransferase | CDP-1,2-dianteisopentadecanoylglycerol (12-methyl-tetradecanoyl, anteiso-C15) + Glycerol 3-phosphate => CMP + H+ + Phosphatidylglycerophosphate (12-methyl-tetradecanoyl, anteiso-C15) | cytosol | 2.7.8.5 | ICY_RS07500 or WP_001052966.1 | -
PGPPAI15: anteisopentadecanoyl-Phosphatidylglycerophosphate phosphohydrolase | H2O + Phosphatidylglycerophosphate (12-methyl-tetradecanoyl, anteiso-C15) => Phosphatidylglycerol (12-methyl-tetradecanoyl, anteiso-C15) + phosphate | cytosol | 3.1.3.27 | WP_000665103.1 or (ICY_RS12920 or ICY_RS02685 or ICY_RS17130) | -
PSSAAI15: anteisopentadecanoyl-CDPdiacylglycerol-serine O-phosphatidyltransferase | CDP-1,2-dianteisopentadecanoylglycerol (12-methyl-tetradecanoyl, anteiso-C15) + L-serine => CMP + H+ + Phosphatidylserine (12-methyl-tetradecanoyl, anteiso-C15) | cytosol | 2.7.8.8 | ICY_RS18635 or ICY_RS16470 or WP_033657193.1 or WP_000285428.1 or ICY_RS14685 or WP_000483167.1 | -
PSDAI15: anteisopentadecanoyl-phosphatidylserine decarboxylase | H+ + Phosphatidylserine (12-methyl-tetradecanoyl, anteiso-C15) => CO2 + Phosphatidylethanolamine (12-methyl-tetradecanoyl, anteiso-C15) | cytosol | 4.1.1.65 | ICY_RS04715 or WP_001254981.1 | -
G3PATAI17: anteisoheptadecanoyl-glycerol-3-phosphate O-acyltransferase | fa12coa,Anteiso-C17:0 CoA Anteisoheptadecanoyl-CoA + Glycerol 3-phosphate => 1-anteisoheptadecanoyl-sn-glycerol 3-phosphate (14-methyl-hexadecanoyl, anteiso-C17) + CoA | cytosol | 2.3.1.15 | (WP_000587637.1 or WP_000610882.1) or (ICY_RS07135 and ICY_RS08275) | -
ACOAAGPATAI17: anteisoheptadecanoyl-1-acylglycerol-3-phosphate O-acyltransferase | 1-anteisoheptadecanoyl-sn-glycerol 3-phosphate (14-methyl-hexadecanoyl, anteiso-C17) + fa12coa,Anteiso-C17:0 CoA Anteisoheptadecanoyl-CoA => CoA + 1,2-dianteisoheptadecanoyl-sn-glycerol 3-phosphate (14-methyl-hexadecanoyl, anteiso-C17) | cytosol | 2.3.1.51 | ICY_RS13180 or WP_000277784.1 or WP_000616599.1 or ICY_RS22280 | -
DASYNAI17: anteisoheptadecanoyl-phosphatidate cytidylyltransferase | CTP + H+ + 1,2-dianteisoheptadecanoyl-sn-glycerol 3-phosphate (14-methyl-hexadecanoyl, anteiso-C17) => CDP-1,2-dianteisoheptadecanoylglycerol (14-methyl-hexadecanoyl, anteiso-C17) + Diphosphate | cytosol | 2.7.7.41 | WP_000813587.1 or ICY_RS07290 | -
PGSAAI17: anteisoheptadecanoyl-CDPdiacylglycerolsn-glycerol-3-phosphate 3-phosphatidyltransferase | CDP-1,2-dianteisoheptadecanoylglycerol (14-methyl-hexadecanoyl, anteiso-C17) + Glycerol 3-phosphate => CMP + H+ + Phosphatidylglycerophosphate (14-methyl-hexadecanoyl, anteiso-C17) | cytosol | 2.7.8.5 | WP_001052966.1 or ICY_RS07500 | -
PGPPAI17: anteisoheptadecanoyl-Phosphatidylglycerophosphate phosphohydrolase | H2O + Phosphatidylglycerophosphate (14-methyl-hexadecanoyl, anteiso-C17) => Phosphatidylglycerol (14-methyl-hexadecanoyl, anteiso-C17) + phosphate | cytosol | 3.1.3.27 | WP_000665103.1 or (ICY_RS17130 or ICY_RS12920 or ICY_RS02685) | -
PSSAAI17: anteisoheptadecanoyl-CDPdiacylglycerol-serine O-phosphatidyltransferase | CDP-1,2-dianteisoheptadecanoylglycerol (14-methyl-hexadecanoyl, anteiso-C17) + L-serine => CMP + H+ + Phosphatidylserine (14-methyl-hexadecanoyl, anteiso-C17) | cytosol | 2.7.8.8 | WP_000285428.1 or ICY_RS16470 or WP_033657193.1 or ICY_RS18635 or ICY_RS14685 or WP_000483167.1 | -
PSDAI17: anteisoheptadecanoyl-phosphatidylserine decarboxylase | H+ + Phosphatidylserine (14-methyl-hexadecanoyl, anteiso-C17) => CO2 + Phosphatidylethanolamine (14-methyl-hexadecanoyl, anteiso-C17) | cytosol | 4.1.1.65 | ICY_RS04715 or WP_001254981.1 | -
PAAI17P: anteisoheptadecanoyl-phosphatidic acid phosphatase | H2O + 1,2-dianteisoheptadecanoyl-sn-glycerol 3-phosphate (14-methyl-hexadecanoyl, anteiso-C17) => 1,2-Dianteisoheptadecanoyl-sn-glycerol + phosphate | cytosol | 3.1.3.4 | - | -
AIHDUDPMG: anteisoheptadecanoyl-UDP-glucosyltransferase (monoglucosyl) | 1,2-Dianteisoheptadecanoyl-sn-glycerol + UDPglucose <=> H+ + Monoglucosyl-1,2 dianteisoheptadecanoylglycerol + UDP | cytosol | - | ICY_RS20995 | -
AIHDUPDG: anteisoheptadecanoyl-UDP-glucosyltransferase (diglucosyl) | Monoglucosyl-1,2 dianteisoheptadecanoylglycerol + UDPglucose <=> Diglucosyl-1,2 dianteisoheptadecanoylglycerol + H+ + UDP | cytosol | - | ICY_RS20995 | -
IAHDGK: anteisoheptadecanoyl-Diacylglycerol kinase | 1,2-Dianteisoheptadecanoyl-sn-glycerol + ATP => ADP + H+ + 1,2-dianteisoheptadecanoyl-sn-glycerol 3-phosphate (14-methyl-hexadecanoyl, anteiso-C17) | cytosol | 2.7.1.107 | WP_000715471.1 or WP_000085759.1 or ICY_RS04895 or WP_000977669.1 | -